One subsystem of Penicillium flavigenum (RamanLab/Metabolic-Modelling-of-the-ISS-Microbiome), a genome-scale metabolic model of Penicillium flavigenum: 33 reactions and 27 genes.
The model file names no subsystems; reactions are grouped by the subsystem or pathway that their identifiers have in BiGG, VMH, KEGG or MetaCyc, so a group may be only a fragment of its pathway.

1. UTP:L-glutamine amido-ligase (ADP-forming), EC 6.3.4.2
   ATP + L-Glutamine + H2O + UTP -> ADP + CTP + L-Glutamate + Phosphate  (cytosol)
   Genes: PENFLA_c019G08719 and PENFLA_c002G08181

2. ribonucleoside-triphosphate reductase, EC 1.17.4.2
   CTP + trdrd -> dCTP + H2O + trdox  (cytosol)
   Genes: PENFLA_c001G06112

3. ATP:dCDP phosphotransferase, EC 2.7.4.6
   ADP + dCTP <-> ATP + dCDP  (cytosol)
   Genes: PENFLA_c009G06330

4. ATP:dCMP phosphotransferase, EC 2.7.4.14, 2.7.4.25
   ADP + dCDP <-> ATP + dCMP  (cytosol)
   Genes: PENFLA_c001G06949

5. NADPH:oxidized-thioredoxin oxidoreductase, EC 1.8.1.9, 1.6.4.5
   NADPH + H+ + trdox -> trdrd + NADP  (cytosol)

6. 2'-deoxyuridine 5'-diphosphate:oxidized-thioredoxin 2'-oxidoreductase, EC 1.17.4.1
   trdrd + UDP -> dUDP + H2O + trdox  (cytosol)
   Genes: PENFLA_c005G08141

7. ATP:dUDP phosphotransferase, EC 2.7.4.6
   ADP + dUTP <-> ATP + dUDP  (cytosol)
   Genes: PENFLA_c009G06330

8. ribonucleoside-triphosphate reductase, EC 1.17.4.2
   trdrd + UTP -> dUTP + H2O + trdox  (cytosol)
   Genes: PENFLA_c001G06112

9. dUTP nucleotidohydrolase, EC 3.6.1.23, 3.6.1.19
   dUTP + H2O -> dUMP + PPi  (cytosol)
   Genes: PENFLA_c018G07733

10. 5,10-Methylenetetrahydrofolate:dUMP C-methyltransferase, EC 2.1.1.45
   dUMP + 5-10-Methylenetetrahydrofolate -> Dihydrofolate + dTMP  (cytosol)
   Genes: PENFLA_c002G09397

11. ATP:dTMP phosphotransferase, EC 2.7.4.13, 2.7.4.12, 2.7.4.9
   ADP + dTDP <-> ATP + dTMP  (cytosol)
   Genes: PENFLA_c009G07968

12. 2'-Deoxycytidine diphosphate:oxidized-thioredoxin 2'-oxidoreductase, EC 1.17.4.1
   CDP + trdrd -> dCDP + H2O + trdox  (cytosol)
   Genes: PENFLA_c005G08141

13. ATP:CDP phosphotransferase, EC 2.7.4.6
   ADP + CTP <-> ATP + CDP  (cytosol)
   Genes: PENFLA_c009G06330

14. uridylate kinase, EC 2.7.4.14, 2.7.4.25
   ADP + CDP <-> ATP + CMP  (cytosol)
   Genes: PENFLA_c001G06949

15. nucleoside diphosphate kinase, EC 2.7.4.6
   ADP + TTP <-> ATP + dTDP  (cytosol)
   Genes: PENFLA_c009G06330

16. Cytosine aminohydrolase, EC 3.5.4.1
   Cytosine + H2O -> NH3 + Uracil  (cytosol)
   Genes: PENFLA_c035G02979

17. UMP:diphosphate phospho-alpha-D-ribosyltransferase, EC 2.4.2.9
   PRPP + Uracil -> PPi + UMP  (cytosol)
   Genes: PENFLA_c033G05946

18. ATP:UMP phosphotransferase, EC 2.7.4.4, 2.7.4.22, 2.7.4.14
   ADP + UDP <-> ATP + UMP  (cytosol)
   Genes: PENFLA_c001G06949

19. GTP:uridine 5'-phosphotransferase, EC 2.7.1.48
   GDP + UMP <-> GTP + Uridine  (cytosol)
   Genes: PENFLA_c059G07783

20. Uridine ribohydrolase, EC 3.2.2.8, 3.2.2.3
   H2O + Uridine -> D-Ribose + Uracil  (cytosol)
   Genes: PENFLA_c003G06837

21. uracil hydro-lyase (adding D-ribose 5-phosphate;pseudouridine-5'-phosphate-forming), EC 3.2.-.-, 4.2.1.70
   ribose-5-phosphate + Uracil <-> H2O + Pseudouridine 5'-phosphate  (cytosol)
   Genes: PENFLA_c029G04230 and PENFLA_c001G08640

22. ATP:uridine 5'-phosphotransferase, EC 2.7.1.48
   ATP + Uridine -> ADP + UMP  (cytosol)
   Genes: PENFLA_c059G07783

23. Cytidine aminohydrolase, EC 3.5.4.5
   Cytidine + H2O -> NH3 + Uridine  (cytosol)
   Genes: PENFLA_c047G08209

24. GTP:cytidine 5'-phosphotransferase, EC 2.7.1.-, 2.7.1.48
   Cytidine + GTP -> CMP + GDP  (cytosol)
   Genes: PENFLA_c059G07783

25. orotidine-5'-phosphate:diphosphate-phospho-alpha-D-ribosyl-transferase, EC 2.4.2.10
   Orotate + PRPP <-> Orotidylic acid + PPi  (cytosol)
   Genes: PENFLA_c058G03302

26. orotidine-5'-phosphate carboxy-lyase (UMP-forming), EC 4.1.1.23
   Orotidylic acid -> CO2 + UMP  (cytosol)
   Genes: PENFLA_c018G03595

27. Carbamoyl-phosphate:L-aspartate carbamoyltransferase, EC 2.1.3.2
   L-Aspartate + Carbamoylphosphate -> N-Carbamoyl-L-aspartate + Phosphate  (cytosol)
   Genes: PENFLA_c005G08465 and PENFLA_c009G08249 and PENFLA_c017G07655

28. (S)-Dihydroorotate amidohydrolase, EC 3.5.2.3
   S-Dihydroorotate + H2O <-> N-Carbamoyl-L-aspartate  (cytosol)
   Genes: PENFLA_c036G02553

29. ATP:UDP phosphotransferase, EC 2.7.4.6
   ADP + UTP <-> ATP + UDP  (cytosol)
   Genes: PENFLA_c009G06330

30. UTP:ammonia ligase(ADP-forming), EC 6.3.4.2
   ATP + NH3 + UTP -> ADP + CTP + Phosphate  (cytosol)
   Genes: PENFLA_c019G08719 and PENFLA_c002G08181

31. (S)-Dihydroorotate:oxygen oxidoreductase, EC 1.3.3.1, 1.3.98.1
   S-Dihydroorotate + O2 <-> H2O2 + Orotate  (m0)
   Genes: PENFLA_c005G08775

32. N-Carbamoyl-beta-alanine amidohydrolase, EC 3.5.1.6
   H2O + 3-Ureidopropanoate -> CO2 + NH3 + beta-Alanine  (cytosol)
   Genes: PENFLA_c030G06145 and PENFLA_c016G09703

33. UDP phosphohydrolase, EC 3.6.1.6, 3.6.1.5
   H2O + UDP -> Phosphate + UMP  (cytosol)
   Genes: PENFLA_c025G07648 and PENFLA_c006G01121

Genes: PENFLA_c001G06949, PENFLA_c002G09397, PENFLA_c005G08141, PENFLA_c018G03595, PENFLA_c019G08719, PENFLA_c002G08181, PENFLA_c009G06330, PENFLA_c033G05946, PENFLA_c018G07733, PENFLA_c035G02979, PENFLA_c047G08209, PENFLA_c001G06112, PENFLA_c059G07783, PENFLA_c058G03302, PENFLA_c005G08465, PENFLA_c009G08249, PENFLA_c017G07655, PENFLA_c005G08775, PENFLA_c003G06837, PENFLA_c030G06145, PENFLA_c016G09703, PENFLA_c036G02553, PENFLA_c029G04230, PENFLA_c001G08640, PENFLA_c025G07648, PENFLA_c006G01121, PENFLA_c009G07968

Subsystem: Pyrimidine metabolism